Propanoate metabolism in Lactobacillus johnsonii
Subsystem of Lactobacillus johnsonii strain 117c (Tjmoutinho/Lactobacillus), a genome-scale metabolic model of Lactobacillus johnsonii. It holds 6 reactions and 9 genes.
The model file names no subsystems; reactions are grouped by the subsystem or pathway that their identifiers have in BiGG, VMH, KEGG or MetaCyc, so a group may be only a fragment of its pathway.

- Pyruvate + D-methylmalonyl-CoA ⇌ Oxaloacetate + Propionyl-CoA in the cytosol. (S)-2-Methyl-3-oxopropanoyl-CoA:pyruvate carboxyltransferase (EC 2.1.3.1), encoded by 33959_._335_._peg_._418.
- Pyruvate + Malonyl-CoA ⇌ Acetyl-CoA + Oxaloacetate in the cytosol. Malonyl-CoA:pyruvate carboxytransferase (EC 2.1.3.1), encoded by 33959_._335_._peg_._418.
- Phosphate + Propionyl-CoA ⇌ CoA + Propionyl phosphate in the cytosol. propanoyl-CoA:phosphate propanoyltransferase (EC 2.3.1.-, 2.3.1.222, 2.3.1.8), encoded by 33959_._335_._peg_._1427.
- ATP + Propionate ⇌ ADP + Propionyl phosphate in the cytosol. ATP:propanoate phosphotransferase (EC 2.7.2.1, 2.7.2.15), encoded by 33959_._335_._peg_._1017 or 33959_._335_._peg_._1455.
- NADP + CoA + 3-Oxopropanoate ⇌ NADPH + H+ + Malonyl-CoA in the cytosol. 3-oxopropanoate:NADP+ oxidoreductase (CoA-malonylating) (EC 1.2.1.-, 1.2.1.18, 1.2.1.75), encoded by 33959_._335_._peg_._284.
- NAD + 2-Hydroxybutyrate ⇌ NADH + H+ + 2-Oxobutyrate in the cytosol. 2-Hydroxybutyrate:NAD+ oxidoreductase (EC 1.1.1.27), encoded by 33959_._335_._peg_._1153 or 33959_._335_._peg_._1235 or 33959_._335_._peg_._51 or 33959_._335_._peg_._905.